(32) Pyrimidine Nucleotide Biosynthesis: UMP biosynthesis in an organism or community that the file does not name
Subsystem of Model Exported from COBRA Toolbox (Porthmeus/MeMoMe), a genome-scale metabolic model of an organism or community that the file does not name. It holds 4 reactions.

reaction | equation | compartment | EC | gene rule | PMID
rxn01018: Carbamoyl-phosphate:L-aspartate carbamoyltransferase | L-Aspartate + Carbamoylphosphate => H+ + Phosphate + N-Carbamoyl-L-aspartate | cytosol | 2.1.3.2 | - | -
rxn01465: (S)-Dihydroorotate amidohydrolase | H2O + S-Dihydroorotate <=> H+ + N-Carbamoyl-L-aspartate | cytosol | 3.5.2.3 | - | -
rxn01362: Orotidine-5'-phosphate:pyrophosphate phosphoribosyltransferase | PRPP + Orotate => PPi + Orotidylic acid | cytosol | 2.4.2.10 | - | -
rxn00710: Orotidine-5'-phosphate carboxy-lyase | H+ + Orotidylic acid => CO2 + UMP | cytosol | 4.1.1.23 | - | -